One subsystem of AGORA2 Escherichia coli P0304777 7, a genome-scale metabolic model of Escherichia coli P0304777 7, version 2.01: 4 reactions and 4 genes.

1. Adenine Phosphoribosyltransferase, EC 2.4.2.7, 2.4.2.8
   Adenine + 5-Phospho-alpha-D-ribose 1-diphosphate => AMP + Diphosphate  (cytosol)
   Genes: ECP03047777_RS21500

2. Guanine Phosphoribosyltransferase, EC 2.4.2.22, 2.4.2.7, 2.4.2.8
   Guanine + 5-Phospho-alpha-D-ribose 1-diphosphate => GMP + Diphosphate  (cytosol)
   Genes: ECP03047777_RS23005 or ECP03047777_RS22445

3. Hypoxanthine Phosphoribosyltransferase (Hypoxanthine), EC 2.4.2.8
   Hypoxanthine + 5-Phospho-alpha-D-ribose 1-diphosphate => IMP + Diphosphate  (cytosol)
   Genes: ECP03047777_RS23005

4. uracil phosphoribosyltransferase, EC 2.4.2.9
   5-Phospho-alpha-D-ribose 1-diphosphate + uracil => Diphosphate + UMP  (cytosol)
   Genes: ECP03047777_RS11335 and unknown gene

Subsystem: Nucleotide salvage pathway